Diterpenoid biosynthesis in Arabidopsis thaliana
Subsystem of Athaliana_plastid_Thylakoid_Reconstruction_ComplexFix_070224 (samseaver/RNASeq_Enzyme_Abundance), a genome-scale metabolic model of Arabidopsis thaliana. It holds 4 reactions.
The model file names no subsystems; reactions are grouped by the subsystem or pathway that their identifiers have in BiGG, VMH, KEGG or MetaCyc, so a group may be only a fragment of its pathway.

1. Geranylgeranyl-diphosphate diphosphate-lyase (cyclizing, taxadiene, EC 4.2.3.17
   Geranylgeranyl diphosphate -> Taxa-4,11-diene + PPi + H+  (d0)

2. Acetyl-CoA:taxa-4(20),11-dien-5alpha-ol O-acetyltransferase, EC 2.3.1.162
   Taxa-4(20),11(12)-dien-5alpha-ol + Acetyl-CoA <-> Taxa-4(20),11(12)-dien-5alpha-yl acetate + CoA  (d0)

3. Acetyl-CoA:taxan-10beta-ol O-transferase, EC 2.3.1.167
   10-Deacetylbaccatin III + Acetyl-CoA <-> Baccatin III + CoA  (d0)

4. benzoyl-CoA:3'-N-debenzoyltaxol 3'-N-benzoyltransferase, EC 2.3.1.-
   Benzoyl-CoA + 3'-N-Debenzoyltaxol -> Paclitaxel + CoA + H+  (d0)